2,4,6-trichlorophenol degradation in an organism or community that the file does not name
Subsystem of GCA_900637515.1 (dienerlab/2026_strain_course), a genome-scale metabolic model of an organism or community that the file does not name. It holds 3 reactions and 1 gene.

1. 3-oxoadipate:NAD+ oxidoreductase (rxn02141_c0), EC 1.3.1.32
   H+ + NADH + Maleylacetate → NAD + 3-Oxoadipate  (cytosol)
   Genes: LR134375_1_1434

2. 3-oxoadipate:NADP+ oxidoreductase (rxn02142_c0), EC 1.3.1.32
   H+ + NADPH + Maleylacetate → NADP + 3-Oxoadipate  (cytosol)
   Genes: LR134375_1_1434

3. maleylacetate reductase (rxn16086_c0), EC 1.3.1.32
   H+ + NADH + 5-Methylmaleylacetate → NAD + 2-Methyl-3-oxoadipate  (cytosol)
   Genes: LR134375_1_1434